Glycerophospholipid metabolism in Blautia torques ERR2221189 (part 1 of 2)
Subsystem of AGORA2 Blautia torques ERR2221189, a genome-scale metabolic model of Blautia torques ERR2221189, version 2.01. It holds 155 reactions and 14 genes.

1. 14-methyl-hexa-decanoyl-ACP[acyl-carrier-protein] transferase, EC 2.3.1.180
   14-methyl-hexa-decanoyl-ACP + CoA <=> acyl carrier protein + fa12coa,Anteiso-C17:0 CoA Anteisoheptadecanoyl-CoA  (cytosol)
   Genes: ERR2221189.contigs.RAST.CDS.2075

2. 2-methylbutanoyl-CoA[acyl-carrier-protein] transferase, EC 2.3.1.180
   2-methylbutanoyl-CoA(4-) + acyl carrier protein <=> 2-methylbutanoyl-ACP,2-methylbutyryl-ACP + CoA  (cytosol)
   Genes: ERR2221189.contigs.RAST.CDS.2075

3. 12-methyl-tetra-decanoyl-ACP[acyl-carrier-protein] transferase, EC 2.3.1.180
   12-methyl-tetra-decanoyl-ACP + CoA <=> acyl carrier protein + fa4coa,Anteiso-C15:0 CoA Anteisopentadecanoyl-CoA  (cytosol)
   Genes: ERR2221189.contigs.RAST.CDS.2075

4. 2-methylpropionyl-CoA[acyl-carrier-protein] transferase, EC 2.3.1.180
   acyl carrier protein + isobutyryl-CoA(4-) <=> 2-methylpropionyl-ACP,isobutyryl-ACP + CoA  (cytosol)
   Genes: ERR2221189.contigs.RAST.CDS.2075

5. 14-methyl-pentadecanoyl-ACP[acyl-carrier-protein] transferase, EC 2.3.1.180
   14-methyl-pentadecanoyl-ACP + CoA <=> acyl carrier protein + fa6coa,Iso-C16:0 CoA Isohexadecanoyl-CoA  (cytosol)
   Genes: ERR2221189.contigs.RAST.CDS.2075

6. 15-methyl-hexa-decanoyl-ACP[acyl-carrier-protein] transferase, EC 2.3.1.180
   15-methyl-hexa-decanoyl-ACP + CoA <=> acyl carrier protein + fa11coa, Iso-C17:0 CoA Isoheptadecanoyl-CoA  (cytosol)
   Genes: ERR2221189.contigs.RAST.CDS.2075

7. 13-methyl-tetra-decanoyl-ACP[acyl-carrier-protein] transferase, EC 2.3.1.180
   13-methyl-tetra-decanoyl-ACP + CoA <=> acyl carrier protein + fa3coa,Iso-C15:0 CoA Isopentadecanoyl-CoA  (cytosol)
   Genes: ERR2221189.contigs.RAST.CDS.2075

8. 12-methyl-tridecanoyl-ACP[acyl-carrier-protein] transferase, EC 2.3.1.180
   12-methyl-tridecanoyl-ACP + CoA <=> acyl carrier protein + fa1coa,Iso-C14:0 CoA Isotetradecanoyl-CoA  (cytosol)
   Genes: ERR2221189.contigs.RAST.CDS.2075

9. 3-methylbutanoyl-CoA[acyl-carrier-protein] transferase, EC 2.3.1.180
   acyl carrier protein + Isovaleryl-CoA <=> 3-methylbutanoyl-ACP,isovaleryl-ACP + CoA  (cytosol)
   Genes: ERR2221189.contigs.RAST.CDS.2075

10. hexadecanoyl-ACP[acyl-carrier-protein] transferase, EC 2.3.1.180
   CoA + Palmitoyl-ACP (n-C16:0ACP) <=> acyl carrier protein + Palmitoyl-CoA (n-C16:0CoA)  (cytosol)
   Genes: ERR2221189.contigs.RAST.CDS.2075

11. stearyl-ACP[acyl-carrier-protein] transferase, EC 2.3.1.180
   CoA + Octadecanoyl-ACP (n-C18:0ACP) <=> acyl carrier protein + Stearoyl-CoA (n-C18:0CoA)  (cytosol)
   Genes: ERR2221189.contigs.RAST.CDS.2075

12. tetradecanoyl-ACP[acyl-carrier-protein] transferase, EC 2.3.1.180
   CoA + Myristoyl-ACP (n-C14:0ACP) <=> acyl carrier protein + Tetradecanoyl-CoA (n-C14:0CoA)  (cytosol)
   Genes: ERR2221189.contigs.RAST.CDS.2075

13. myristoyl-1-acylglycerol-3-phosphate O-acyltransferase, EC 2.3.1.51
   1-tetradecanoyl-sn-glycerol 3-phosphate + Tetradecanoyl-CoA (n-C14:0CoA) => CoA + 1,2-ditetradecanoyl-sn-glycerol 3-phosphate  (cytosol)
   Genes: ERR2221189.contigs.RAST.CDS.892 or ERR2221189.contigs.RAST.CDS.270

14. CDP-diacylglycerol synthetase (n-C14:0), EC 2.7.7.41
   CTP + H+ + 1,2-ditetradecanoyl-sn-glycerol 3-phosphate => CDP-1,2-ditetradecanoylglycerol + Diphosphate  (cytosol)
   Genes: ERR2221189.contigs.RAST.CDS.1027

15. Phosphatidylglycerol synthase (n-C14:0), EC 2.7.8.5
   CDP-1,2-ditetradecanoylglycerol + Glycerol 3-phosphate => CMP + H+ + Phosphatidylglycerophosphate (ditetradecanoyl, n-C14:0)  (cytosol)
   Genes: ERR2221189.contigs.RAST.CDS.821

16. phosphatidylglycerol phosphate phosphatase (n-C14:0), EC 3.1.3.27
   H2O + Phosphatidylglycerophosphate (ditetradecanoyl, n-C14:0) => Phosphatidylglycerol (ditetradecanoyl, n-C14:0) + phosphate  (cytosol)
   Genes: ERR2221189.contigs.RAST.CDS.2154

17. myristoyl-cardiolipin synthase, EC 2.7.8.-
   2 Phosphatidylglycerol (ditetradecanoyl, n-C14:0) <=> cardiolipin (tetratetradecanoyl, n-C14:0) + Glycerol  (cytosol)
   Genes: ERR2221189.contigs.RAST.CDS.1863

18. palmitoyl-cardiolipin synthase, EC 2.7.8.-
   2 Phosphatidylglycerol (dihexadecanoyl, n-C16:0) <=> cardiolipin (tetrahexadecanoyl, n-C16:0) + Glycerol  (cytosol)
   Genes: ERR2221189.contigs.RAST.CDS.1863

19. stearoyl-cardiolipin synthase, EC 2.7.8.-
   2 Phosphatidylglycerol (dioctadecanoyl, n-C18:0) <=> cardiolipin (tetraoctadecanoyl, n-C18:0) + Glycerol  (cytosol)
   Genes: ERR2221189.contigs.RAST.CDS.1863

20. anteisopentadecanoyl-cardiolipin synthase, EC 2.7.8.-
   2 Phosphatidylglycerol (12-methyl-tetradecanoyl, anteiso-C15) <=> cardiolipin (12-methyl-tetradecanoyl, anteiso-C15) + Glycerol  (cytosol)
   Genes: ERR2221189.contigs.RAST.CDS.1863

21. anteisoheptadecanoyl-cardiolipin synthase, EC 2.7.8.-
   2 Phosphatidylglycerol (14-methyl-hexadecanoyl, anteiso-C17) <=> cardiolipin (14-methyl-hexadecanoyl, anteiso-C17) + Glycerol  (cytosol)
   Genes: ERR2221189.contigs.RAST.CDS.1863

22. isotetradecanoyl-cardiolipin synthase, EC 2.7.8.-
   2 Phosphatidylglycerol (12-methyltridecanoyl, iso-C14) <=> cardiolipin (12-methyl-tridecanoyl, iso-C14) + Glycerol  (cytosol)
   Genes: ERR2221189.contigs.RAST.CDS.1863

23. isopentadecanoyl-cardiolipin synthase, EC 2.7.8.-
   2 Phosphatidylglycerol (13-methyltetradecanoyl, iso-C15) <=> cardiolipin (13-methyl-tetradecanoyl, iso-C15) + Glycerol  (cytosol)
   Genes: ERR2221189.contigs.RAST.CDS.1863

24. isohexadecanoyl-cardiolipin synthase, EC 2.7.8.-
   2 Phosphatidylglycerol (14-methylpentadecanoyl, iso-C16) <=> cardiolipin (14-methyl-pentadecanoyl, iso-C16) + Glycerol  (cytosol)
   Genes: ERR2221189.contigs.RAST.CDS.1863

25. isoheptadecanoyl-cardiolipin synthase, EC 2.7.8.-
   2 Phosphatidylglycerol (15-methyl-hexadecanoyl, iso-C17) <=> cardiolipin (15-methyl-hexadecanoyl, iso-C17) + Glycerol  (cytosol)
   Genes: ERR2221189.contigs.RAST.CDS.1863

26. Glycerol Kinase, EC 2.7.1.30
   ATP + Glycerol => ADP + Glycerol 3-phosphate + H+  (cytosol)
   Genes: ERR2221189.contigs.RAST.CDS.485

27. glycerol-3-phosphate acyltransferase (C12:0), EC 2.3.1.15
   Dodecanoyl-ACP (n-C12:0ACP) + Glycerol 3-phosphate => 1-acyl-sn-glycerol 3-phosphate(2-) + acyl carrier protein  (cytosol)
   Genes: ERR2221189.contigs.RAST.CDS.802 and ERR2221189.contigs.RAST.CDS.793

28. 1-tetradecanoyl-sn-glycerol 3-phosphate O-acyltransferase (n-C12:0), EC 2.3.1.51
   1-acyl-sn-glycerol 3-phosphate(2-) + Dodecanoyl-ACP (n-C12:0ACP) => acyl carrier protein + 1,2-didodecanoyl-sn-glycerol 3-phosphate  (cytosol)
   Genes: ERR2221189.contigs.RAST.CDS.270 or ERR2221189.contigs.RAST.CDS.892

29. CDP-diacylglycerol synthetase (n-C12:0), EC 2.7.7.41
   CTP + H+ + 1,2-didodecanoyl-sn-glycerol 3-phosphate => CDP-1,2-didodecanoylglycerol + Diphosphate  (cytosol)
   Genes: ERR2221189.contigs.RAST.CDS.1027

30. Phosphatidylglycerol synthase (n-C12:0), EC 2.7.8.5
   CDP-1,2-didodecanoylglycerol + Glycerol 3-phosphate => CMP + H+ + Phosphatidylglycerophosphate (didodecanoyl, n-C12:0)  (cytosol)
   Genes: ERR2221189.contigs.RAST.CDS.821

31. phosphatidylglycerol phosphate phosphatase (n-C14:0), EC 3.1.3.27
   H2O + Phosphatidylglycerophosphate (didodecanoyl, n-C12:0) => Phosphatidylglycerol (didodecanoyl, n-C12:0) + phosphate  (cytosol)
   Genes: ERR2221189.contigs.RAST.CDS.2154

32. Lysophospholipase L1 (2-acylglycerophosphotidate, n-C12:0), EC 3.1.1.5
   1-acyl-sn-glycerol 3-phosphate(2-) + H2O => laurate + Glycerol 3-phosphate + H+  (cytosol)
   Genes: ERR2221189.contigs.RAST.CDS.1119

33. glycerol-3-phosphate acyltransferase (C14:0), EC 2.3.1.15
   Glycerol 3-phosphate + Myristoyl-ACP (n-C14:0ACP) => 1-tetradecanoyl-sn-glycerol 3-phosphate + acyl carrier protein  (cytosol)
   Genes: ERR2221189.contigs.RAST.CDS.802 and ERR2221189.contigs.RAST.CDS.793

34. 1-tetradecanoyl-sn-glycerol 3-phosphate O-acyltransferase (n-C14:0), EC 2.3.1.51
   1-tetradecanoyl-sn-glycerol 3-phosphate + Myristoyl-ACP (n-C14:0ACP) => acyl carrier protein + 1,2-ditetradecanoyl-sn-glycerol 3-phosphate  (cytosol)
   Genes: ERR2221189.contigs.RAST.CDS.892 or ERR2221189.contigs.RAST.CDS.270

35. Lysophospholipase L1 (2-acylglycerophosphotidate, n-C14:0), EC 3.1.1.5
   1-tetradecanoyl-sn-glycerol 3-phosphate + H2O => Glycerol 3-phosphate + H+ + tetradecanoate (n-C14:0)  (cytosol)
   Genes: ERR2221189.contigs.RAST.CDS.1119

36. glycerol-3-phosphate acyltransferase (C14:1), EC 2.3.1.15
   Glycerol 3-phosphate + cis-tetradec-7-enoyl-[acyl-carrier protein] (n-C14:1) => 1-tetradec-7-enoyl-sn-glycerol 3-phosphate + acyl carrier protein  (cytosol)
   Genes: ERR2221189.contigs.RAST.CDS.802 and ERR2221189.contigs.RAST.CDS.793

37. 1-tetradec-7-enoyl-sn-glycerol 3-phosphate O-acyltransferase (n-C14:1), EC 2.3.1.51
   1-tetradec-7-enoyl-sn-glycerol 3-phosphate + cis-tetradec-7-enoyl-[acyl-carrier protein] (n-C14:1) => acyl carrier protein + 1,2-ditetradec-7-enoyl-sn-glycerol 3-phosphate  (cytosol)
   Genes: ERR2221189.contigs.RAST.CDS.270 or ERR2221189.contigs.RAST.CDS.892

38. CDP-diacylglycerol synthetase (n-C14:1), EC 2.7.7.41
   CTP + H+ + 1,2-ditetradec-7-enoyl-sn-glycerol 3-phosphate => CDP-1,2-ditetradec-7-enoylglycerol + Diphosphate  (cytosol)
   Genes: ERR2221189.contigs.RAST.CDS.1027

39. Phosphatidylglycerol synthase (n-C14:1), EC 2.7.8.5
   CDP-1,2-ditetradec-7-enoylglycerol + Glycerol 3-phosphate => CMP + H+ + Phosphatidylglycerophosphate (ditetradec-7-enoyl, n-C14:1)  (cytosol)
   Genes: ERR2221189.contigs.RAST.CDS.821

40. phosphatidylglycerol phosphate phosphatase (n-C14:1), EC 3.1.3.27
   H2O + Phosphatidylglycerophosphate (ditetradec-7-enoyl, n-C14:1) => Phosphatidylglycerol (ditetradec-7-enoyl, n-C14:1) + phosphate  (cytosol)
   Genes: ERR2221189.contigs.RAST.CDS.2154

41. Lysophospholipase L1 (2-acylglycerophosphotidate, n-C14:1), EC 3.1.1.5
   1-tetradec-7-enoyl-sn-glycerol 3-phosphate + H2O => Glycerol 3-phosphate + H+ + tetradecenoate (n-C14:1)  (cytosol)
   Genes: ERR2221189.contigs.RAST.CDS.1119

42. glycerol-3-phosphate acyltransferase (C16:0), EC 2.3.1.15
   Glycerol 3-phosphate + Palmitoyl-ACP (n-C16:0ACP) => 1-hexadecanoyl-sn-glycerol 3-phosphate + acyl carrier protein  (cytosol)
   Genes: ERR2221189.contigs.RAST.CDS.793 and ERR2221189.contigs.RAST.CDS.802

43. palmitoyl-1-acylglycerol-3-phosphate O-acyltransferase, EC 2.3.1.51
   1-hexadecanoyl-sn-glycerol 3-phosphate + Palmitoyl-CoA (n-C16:0CoA) => CoA + 1,2-dihexadecanoyl-sn-glycerol 3-phosphate  (cytosol)
   Genes: ERR2221189.contigs.RAST.CDS.892 or ERR2221189.contigs.RAST.CDS.270

44. CDP-diacylglycerol synthetase (n-C16:0), EC 2.7.7.41
   CTP + H+ + 1,2-dihexadecanoyl-sn-glycerol 3-phosphate => CDP-1,2-dihexadecanoylglycerol + Diphosphate  (cytosol)
   Genes: ERR2221189.contigs.RAST.CDS.1027

45. Phosphatidylglycerol synthase (n-C16:0), EC 2.7.8.5
   CDP-1,2-dihexadecanoylglycerol + Glycerol 3-phosphate => CMP + H+ + Phosphatidylglycerophosphate (dihexadecanoyl, n-C16:0)  (cytosol)
   Genes: ERR2221189.contigs.RAST.CDS.821

46. phosphatidylglycerol phosphate phosphatase (n-C16:0), EC 3.1.3.27
   H2O + Phosphatidylglycerophosphate (dihexadecanoyl, n-C16:0) => Phosphatidylglycerol (dihexadecanoyl, n-C16:0) + phosphate  (cytosol)
   Genes: ERR2221189.contigs.RAST.CDS.2154

47. 1-hexadecanoyl-sn-glycerol 3-phosphate O-acyltransferase (n-C16:0), EC 2.3.1.51
   1-hexadecanoyl-sn-glycerol 3-phosphate + Palmitoyl-ACP (n-C16:0ACP) => acyl carrier protein + 1,2-dihexadecanoyl-sn-glycerol 3-phosphate  (cytosol)
   Genes: ERR2221189.contigs.RAST.CDS.892 or ERR2221189.contigs.RAST.CDS.270

48. Lysophospholipase L1 (2-acylglycerophosphotidate, n-C16:0), EC 3.1.1.5
   1-hexadecanoyl-sn-glycerol 3-phosphate + H2O => Glycerol 3-phosphate + H+ + Hexadecanoate (n-C16:0)  (cytosol)
   Genes: ERR2221189.contigs.RAST.CDS.1119

49. glycerol-3-phosphate acyltransferase (C16:1), EC 2.3.1.15
   Glycerol 3-phosphate + cis-hexadec-9-enoyl-[acyl-carrier protein] (n-C16:1) => 1-hexadec-9-enoyl-sn-glycerol 3-phosphate + acyl carrier protein  (cytosol)
   Genes: ERR2221189.contigs.RAST.CDS.793 and ERR2221189.contigs.RAST.CDS.802

50. 1-hexadec-7-enoyl-sn-glycerol 3-phosphate O-acyltransferase (n-C16:1), EC 2.3.1.51
   1-hexadec-9-enoyl-sn-glycerol 3-phosphate + cis-hexadec-9-enoyl-[acyl-carrier protein] (n-C16:1) => acyl carrier protein + 1,2-dihexadec-9-enoyl-sn-glycerol 3-phosphate  (cytosol)
   Genes: ERR2221189.contigs.RAST.CDS.892 or ERR2221189.contigs.RAST.CDS.270

51. CDP-diacylglycerol synthetase (n-C16:1), EC 2.7.7.41
   CTP + H+ + 1,2-dihexadec-9-enoyl-sn-glycerol 3-phosphate => CDP-1,2-dihexadec-9-enoylglycerol + Diphosphate  (cytosol)
   Genes: ERR2221189.contigs.RAST.CDS.1027

52. Phosphatidylglycerol synthase (n-C16:1), EC 2.7.8.5
   CDP-1,2-dihexadec-9-enoylglycerol + Glycerol 3-phosphate => CMP + H+ + Phosphatidylglycerophosphate (dihexadec-9-enoyl, n-C16:1)  (cytosol)
   Genes: ERR2221189.contigs.RAST.CDS.821

53. phosphatidylglycerol phosphate phosphatase (n-C16:1), EC 3.1.3.27
   H2O + Phosphatidylglycerophosphate (dihexadec-9-enoyl, n-C16:1) => Phosphatidylglycerol (dihexadec-9-enoyl, n-C16:1) + phosphate  (cytosol)
   Genes: ERR2221189.contigs.RAST.CDS.2154

54. Lysophospholipase L1 (2-acylglycerophosphotidate, n-C16:1), EC 3.1.1.5
   1-hexadec-9-enoyl-sn-glycerol 3-phosphate + H2O => Glycerol 3-phosphate + H+ + Hexadecenoate (n-C16:1)  (cytosol)
   Genes: ERR2221189.contigs.RAST.CDS.1119

55. glycerol-3-phosphate acyltransferase (C18:0), EC 2.3.1.15
   Glycerol 3-phosphate + Octadecanoyl-ACP (n-C18:0ACP) => 1-octadecanoyl-sn-glycerol 3-phosphate + acyl carrier protein  (cytosol)
   Genes: ERR2221189.contigs.RAST.CDS.793 and ERR2221189.contigs.RAST.CDS.802

56. stearoyl-1-acylglycerol-3-phosphate O-acyltransferase, EC 2.3.1.51
   1-octadecanoyl-sn-glycerol 3-phosphate + Stearoyl-CoA (n-C18:0CoA) => CoA + 1,2-dioctadecanoyl-sn-glycerol 3-phosphate  (cytosol)
   Genes: ERR2221189.contigs.RAST.CDS.892 or ERR2221189.contigs.RAST.CDS.270

57. CDP-diacylglycerol synthetase (n-C18:0), EC 2.7.7.41
   CTP + H+ + 1,2-dioctadecanoyl-sn-glycerol 3-phosphate => CDP-1,2-dioctadecanoylglycerol + Diphosphate  (cytosol)
   Genes: ERR2221189.contigs.RAST.CDS.1027

58. Phosphatidylglycerol synthase (n-C18:0), EC 2.7.8.5
   CDP-1,2-dioctadecanoylglycerol + Glycerol 3-phosphate => CMP + H+ + Phosphatidylglycerophosphate (dioctadecanoyl, n-C18:0)  (cytosol)
   Genes: ERR2221189.contigs.RAST.CDS.821

59. phosphatidylglycerol phosphate phosphatase (n-C18:0), EC 3.1.3.27
   H2O + Phosphatidylglycerophosphate (dioctadecanoyl, n-C18:0) => Phosphatidylglycerol (dioctadecanoyl, n-C18:0) + phosphate  (cytosol)
   Genes: ERR2221189.contigs.RAST.CDS.2154

60. Phosphatidylserine syntase (n-C18:0), EC 2.7.8.8
   CDP-1,2-dioctadecanoylglycerol + L-serine => CMP + H+ + phosphatidylserine (dioctadecanoyl, n-C18:0)  (cytosol)

61. Phosphatidylserine decarboxylase (n-C18:0), EC 4.1.1.65
   H+ + phosphatidylserine (dioctadecanoyl, n-C18:0) => CO2 + phosphatidylethanolamine (dioctadecanoyl, n-C18:0)  (cytosol)

62. 1-octadecanoyl-sn-glycerol 3-phosphate O-acyltransferase (n-C18:0), EC 2.3.1.51
   1-octadecanoyl-sn-glycerol 3-phosphate + Octadecanoyl-ACP (n-C18:0ACP) => acyl carrier protein + 1,2-dioctadecanoyl-sn-glycerol 3-phosphate  (cytosol)
   Genes: ERR2221189.contigs.RAST.CDS.270 or ERR2221189.contigs.RAST.CDS.892

63. Lysophospholipase L1 (2-acylglycerophosphotidate, n-C18:0), EC 3.1.1.5
   1-octadecanoyl-sn-glycerol 3-phosphate + H2O => Glycerol 3-phosphate + H+ + octadecanoate (n-C18:0)  (cytosol)
   Genes: ERR2221189.contigs.RAST.CDS.1119

64. glycerol-3-phosphate acyltransferase (C18:1), EC 2.3.1.15
   Glycerol 3-phosphate + cis-octadec-11-enoyl-[acyl-carrier protein] (n-C18:1) => 1-octadec-11-enoyl-sn-glycerol 3-phosphate + acyl carrier protein  (cytosol)
   Genes: ERR2221189.contigs.RAST.CDS.802 and ERR2221189.contigs.RAST.CDS.793

65. 1-octadec-7-enoyl-sn-glycerol 3-phosphate O-acyltransferase (n-C18:1), EC 2.3.1.51
   1-octadec-11-enoyl-sn-glycerol 3-phosphate + cis-octadec-11-enoyl-[acyl-carrier protein] (n-C18:1) => acyl carrier protein + 1,2-dioctadec-11-enoyl-sn-glycerol 3-phosphate  (cytosol)
   Genes: ERR2221189.contigs.RAST.CDS.270 or ERR2221189.contigs.RAST.CDS.892

66. CDP-diacylglycerol synthetase (n-C18:1), EC 2.7.7.41
   CTP + H+ + 1,2-dioctadec-11-enoyl-sn-glycerol 3-phosphate => CDP-1,2-dioctadec-11-enoylglycerol + Diphosphate  (cytosol)
   Genes: ERR2221189.contigs.RAST.CDS.1027

67. Phosphatidylglycerol synthase (n-C18:1), EC 2.7.8.5
   CDP-1,2-dioctadec-11-enoylglycerol + Glycerol 3-phosphate => CMP + H+ + Phosphatidylglycerophosphate (dioctadec-11-enoyl, n-C18:1)  (cytosol)
   Genes: ERR2221189.contigs.RAST.CDS.821

68. phosphatidylglycerol phosphate phosphatase (n-C18:1), EC 3.1.3.27
   H2O + Phosphatidylglycerophosphate (dioctadec-11-enoyl, n-C18:1) => Phosphatidylglycerol (dioctadec-11-enoyl, n-C18:1) + phosphate  (cytosol)
   Genes: ERR2221189.contigs.RAST.CDS.2154

69. Lysophospholipase L1 (2-acylglycerophosphotidate, n-C18:1), EC 3.1.1.5
   1-octadec-11-enoyl-sn-glycerol 3-phosphate + H2O => Glycerol 3-phosphate + H+ + octadecenoate (n-C18:1)  (cytosol)
   Genes: ERR2221189.contigs.RAST.CDS.1119

70. anteisopentadecanoyl-glycerol-3-phosphate O-acyltransferase, EC 2.3.1.15
   fa4coa,Anteiso-C15:0 CoA Anteisopentadecanoyl-CoA + Glycerol 3-phosphate + H+ => 1-anteisopentadecanoyl-sn-glycerol 3-phosphate (12-methyl-tetradecanoyl, anteiso-C15) + CoA  (cytosol)
   Genes: ERR2221189.contigs.RAST.CDS.802 and ERR2221189.contigs.RAST.CDS.793

71. anteisopentadecanoyl-1-acylglycerol-3-phosphate O-acyltransferase, EC 2.3.1.51
   1-anteisopentadecanoyl-sn-glycerol 3-phosphate (12-methyl-tetradecanoyl, anteiso-C15) + fa4coa,Anteiso-C15:0 CoA Anteisopentadecanoyl-CoA => CoA + H+ + 1,2-dianteisopentadecanoyl-sn-glycerol 3-phosphate (12-methyl-tetradecanoyl, anteiso-C15)  (cytosol)
   Genes: ERR2221189.contigs.RAST.CDS.892 or ERR2221189.contigs.RAST.CDS.270

72. anteisopentadecanoyl-phosphatidate cytidylyltransferase, EC 2.7.7.41
   CTP + H+ + 1,2-dianteisopentadecanoyl-sn-glycerol 3-phosphate (12-methyl-tetradecanoyl, anteiso-C15) => CDP-1,2-dianteisopentadecanoylglycerol (12-methyl-tetradecanoyl, anteiso-C15) + Diphosphate  (cytosol)
   Genes: ERR2221189.contigs.RAST.CDS.1027

73. anteisopentadecanoyl-CDPdiacylglycerolsn-glycerol-3-phosphate 3-phosphatidyltransferase, EC 2.7.8.5
   CDP-1,2-dianteisopentadecanoylglycerol (12-methyl-tetradecanoyl, anteiso-C15) + Glycerol 3-phosphate => CMP + H+ + Phosphatidylglycerophosphate (12-methyl-tetradecanoyl, anteiso-C15)  (cytosol)
   Genes: ERR2221189.contigs.RAST.CDS.821

74. anteisopentadecanoyl-Phosphatidylglycerophosphate phosphohydrolase, EC 3.1.3.27
   H2O + Phosphatidylglycerophosphate (12-methyl-tetradecanoyl, anteiso-C15) => Phosphatidylglycerol (12-methyl-tetradecanoyl, anteiso-C15) + phosphate  (cytosol)
   Genes: ERR2221189.contigs.RAST.CDS.2154

75. anteisoheptadecanoyl-glycerol-3-phosphate O-acyltransferase, EC 2.3.1.15
   fa12coa,Anteiso-C17:0 CoA Anteisoheptadecanoyl-CoA + Glycerol 3-phosphate => 1-anteisoheptadecanoyl-sn-glycerol 3-phosphate (14-methyl-hexadecanoyl, anteiso-C17) + CoA  (cytosol)
   Genes: ERR2221189.contigs.RAST.CDS.793 and ERR2221189.contigs.RAST.CDS.802

76. anteisoheptadecanoyl-1-acylglycerol-3-phosphate O-acyltransferase, EC 2.3.1.51
   1-anteisoheptadecanoyl-sn-glycerol 3-phosphate (14-methyl-hexadecanoyl, anteiso-C17) + fa12coa,Anteiso-C17:0 CoA Anteisoheptadecanoyl-CoA => CoA + 1,2-dianteisoheptadecanoyl-sn-glycerol 3-phosphate (14-methyl-hexadecanoyl, anteiso-C17)  (cytosol)
   Genes: ERR2221189.contigs.RAST.CDS.892 or ERR2221189.contigs.RAST.CDS.270

77. anteisoheptadecanoyl-phosphatidate cytidylyltransferase, EC 2.7.7.41
   CTP + H+ + 1,2-dianteisoheptadecanoyl-sn-glycerol 3-phosphate (14-methyl-hexadecanoyl, anteiso-C17) => CDP-1,2-dianteisoheptadecanoylglycerol (14-methyl-hexadecanoyl, anteiso-C17) + Diphosphate  (cytosol)
   Genes: ERR2221189.contigs.RAST.CDS.1027

78. anteisoheptadecanoyl-CDPdiacylglycerolsn-glycerol-3-phosphate 3-phosphatidyltransferase, EC 2.7.8.5
   CDP-1,2-dianteisoheptadecanoylglycerol (14-methyl-hexadecanoyl, anteiso-C17) + Glycerol 3-phosphate => CMP + H+ + Phosphatidylglycerophosphate (14-methyl-hexadecanoyl, anteiso-C17)  (cytosol)
   Genes: ERR2221189.contigs.RAST.CDS.821